Valine, leucine and isoleucine biosynthesis in an organism or community that the file does not name
Subsystem of S4_minglc_871_04-11-2021 (andreas-wagner-uzh/community-assembly-2022), a genome-scale metabolic model of an organism or community that the file does not name. It holds 3 reactions.
The model file names no subsystems; reactions are grouped by the subsystem or pathway that their identifiers have in BiGG, VMH, KEGG or MetaCyc, so a group may be only a fragment of its pathway.

- NADH + NH3 + H+ + 3mop → H2O + NAD + L-Isoleucine in the cytosol. L-Isoleucine:NAD+ oxidoreductase(deaminating), no gene assigned.
- D-Citramalate → H2O + Citraconate in the cytosol. (R)-2-Methylmalate hydro-lyase, no gene assigned.
- H2O + Citraconate → D-erythro-3-Methylmalate in the cytosol. rxn02751, no gene assigned.